AGORA2 Enterococcus faecium 1230933: Purine synthesis
Organism: Enterococcus faecium 1230933
11 reactions and 13 genes.

1. adenylsuccinate lyase (ADSL1r), EC 4.3.2.2
   N6-(1,2-Dicarboxyethyl)-AMP ⇌ AMP + Fumarate  (cytosol)
   Genes: (purB [WP_002288023.1] or EFPG_RS00895) or (EFPG_RS00895 or purB [WP_002288023.1])

2. adenylosuccinate lyase (ADSL2r), EC 4.3.2.2
   (S)-2-[5-Amino-1-(5-phospho-D-ribosyl)imidazole-4-carboxamido]succinate ⇌ 5-Amino-1-(5-Phospho-D-ribosyl)imidazole-4-carboxamide + Fumarate  (cytosol)
   Genes: (purB [WP_002288023.1] or EFPG_RS00895) or (EFPG_RS00895 or purB [WP_002288023.1])

3. Phosphoribosylaminoimidazolecarboxamide Formyltransferase (AICART), EC 2.1.2.3
   10-Formyltetrahydrofolate + 5-Amino-1-(5-Phospho-D-ribosyl)imidazole-4-carboxamide ⇌ 5-Formamido-1-(5-phospho-D-ribosyl)imidazole-4-carboxamide + 5,6,7,8-Tetrahydrofolate  (cytosol)
   Genes: 565656.3.48_12.peg

4. IMP Cyclohydrolase (IMPC), EC 2.1.2.3, 3.5.4.10
   Water + IMP ⇌ 5-Formamido-1-(5-phospho-D-ribosyl)imidazole-4-carboxamide  (cytosol)
   Genes: 565656.3.48_12.peg

5. Glutamine Phosphoribosyldiphosphate Amidotransferase (GLUPRT), EC 2.4.2.14
   L-glutamine + Water + 5-Phospho-alpha-D-ribose 1-diphosphate → L-glutamate + Diphosphate + 5-Phospho-beta-D-ribosylamine  (cytosol)
   Genes: 565656.3.45.peg

6. phosphoribosylglycinamide synthetase (PRAGS), EC 6.3.4.13
   ATP + Glycine + 5-Phospho-beta-D-ribosylamine → ADP + N1-(5-Phospho-D-ribosyl)glycinamide + proton + hydrogenphosphate  (cytosol)
   Genes: 565656.3.49.peg

7. phosphoribosylglycinamide formyltransferase, irreversible (GARFTi), EC 2.1.2.2
   10-Formyltetrahydrofolate + N1-(5-Phospho-D-ribosyl)glycinamide → N2-Formyl-N1-(5-phospho-D-ribosyl)glycinamide + proton + 5,6,7,8-Tetrahydrofolate  (cytosol)
   Genes: 565656.3.47_3.peg

8. Phosphoribosylformylglycinamidine Synthase (PRFGS), EC 6.3.5.3
   ATP + N2-Formyl-N1-(5-phospho-D-ribosyl)glycinamide + L-glutamine + Water → ADP + 2-(Formamido)-N1-(5-phospho-D-ribosyl)acetamidine + L-glutamate + proton + hydrogenphosphate  (cytosol)
   Genes: 565656.3.42_7.peg or 565656.3.43_6.peg or 565656.3.44_5.peg

9. phosphoribosylaminoimidazole synthase (PRAIS), EC 6.3.3.1
   ATP + 2-(Formamido)-N1-(5-phospho-D-ribosyl)acetamidine → ADP + 5-amino-1-(5-phospho-D-ribosyl)imidazole + 2 proton + hydrogenphosphate  (cytosol)
   Genes: 565656.3.46_8.peg

10. Phosphoribosylaminoimidazole carboxylase (AIRC4), EC 4.1.1.21
   5-amino-1-(5-phospho-D-ribosyl)imidazole + ATP + Bicarbonate → 5-amino-1-(5-phospho-D-ribosyl)imidazole-4-carboxylate + ADP + proton + hydrogenphosphate  (cytosol)
   Genes: 565656.3.37_22.peg or 565656.3.38_9.peg

11. phosphoribosylaminoimidazolesuccinocarboxamide synthase (PRASCSi), EC 6.3.2.6
   5-amino-1-(5-phospho-D-ribosyl)imidazole-4-carboxylate + L-aspartate + ATP → (S)-2-[5-Amino-1-(5-phospho-D-ribosyl)imidazole-4-carboxamido]succinate + ADP + proton + hydrogenphosphate  (cytosol)
   Genes: 565656.3.41_10.peg

Genes: purB, EFPG_RS00895, 565656.3.48_12.peg, 565656.3.37_22.peg, 565656.3.38_9.peg, 565656.3.47_3.peg, 565656.3.45.peg, 565656.3.49.peg, 565656.3.46_8.peg, 565656.3.41_10.peg, 565656.3.42_7.peg, 565656.3.43_6.peg, 565656.3.44_5.peg